A KEGG organism pathway
Organism: Actinokineospora auranticolor (Prokaryotes > Bacteria > Actinomycetota > Actinokineospora)
The steps and any description are KEGG's general ones. This genome's genes are matched to them by orthology.
Only part of this genome's gene assignments is listed here. (part 1 of 2)

## Reaction sequence 1
1) Pyruvate <=> (S)-2-Acetolactate. (S)-2-Acetolactate + CO2 <=> 2 Pyruvate (R00226, EC 2.2.1.6). Catalysed by acetolactate synthase I/III small subunit: ilvN (V5P93_001705).
2) (S)-2-Acetolactate <=> 3-Hydroxy-3-methyl-2-oxobutanoic acid (R05071, EC 1.1.1.86). Catalysed by ketol-acid reductoisomerase: ilvC (V5P93_001706).
3) 3-Hydroxy-3-methyl-2-oxobutanoic acid <=> (R)-2,3-Dihydroxy-3-methylbutanoate. (R)-2,3-Dihydroxy-3-methylbutanoate + NADP+ <=> 3-Hydroxy-3-methyl-2-oxobutanoic acid + NADPH + H+ (R04440, EC 1.1.1.86). Catalysed by ketol-acid reductoisomerase: ilvC.
* Alternative to steps 2-3: (S)-2-Acetolactate => (R)-2,3-Dihydroxy-3-methylbutanoate. (R)-2,3-Dihydroxy-3-methylbutanoate + NADP+ <=> (S)-2-Acetolactate + NADPH + H+ (R04439, EC 1.1.1.86). Catalysed by ketol-acid reductoisomerase: ilvC.
4) (R)-2,3-Dihydroxy-3-methylbutanoate <=> 3-Methyl-2-oxobutanoic acid. (R)-2,3-Dihydroxy-3-methylbutanoate <=> 3-Methyl-2-oxobutanoic acid + H2O (R04441, EC 4.2.1.9). Catalysed by dihydroxy-acid dehydratase: ilvD (V5P93_001702).
5) 3-Methyl-2-oxobutanoic acid <=> L-Valine. L-Valine + 2-Oxoglutarate <=> 3-Methyl-2-oxobutanoic acid + L-Glutamate (R01214, EC 2.6.1.42). Catalysed by branched-chain amino acid aminotransferase: V5P93_006244.
6) New starting compound: 2-Oxobutanoate <=> (S)-2-Aceto-2-hydroxybutanoate. Pyruvate + 2-Oxobutanoate <=> (S)-2-Aceto-2-hydroxybutanoate + CO2 (R08648, EC 2.2.1.6). Catalysed by acetolactate synthase I/III small subunit: ilvN.
7) (S)-2-Aceto-2-hydroxybutanoate <=> (R)-3-Hydroxy-3-methyl-2-oxopentanoate (R05069, EC 1.1.1.86). Catalysed by ketol-acid reductoisomerase: ilvC.
8) (R)-3-Hydroxy-3-methyl-2-oxopentanoate <=> (R)-2,3-Dihydroxy-3-methylpentanoate. (R)-2,3-Dihydroxy-3-methylpentanoate + NADP+ <=> (R)-3-Hydroxy-3-methyl-2-oxopentanoate + NADPH + H+ (R05068, EC 1.1.1.86). Catalysed by ketol-acid reductoisomerase: ilvC.
9) (R)-2,3-Dihydroxy-3-methylpentanoate <=> (S)-3-Methyl-2-oxopentanoic acid. (R)-2,3-Dihydroxy-3-methylpentanoate <=> (S)-3-Methyl-2-oxopentanoic acid + H2O (R05070, EC 4.2.1.9). Catalysed by dihydroxy-acid dehydratase: ilvD.
10) (S)-3-Methyl-2-oxopentanoic acid <=> L-Isoleucine. L-Isoleucine + 2-Oxoglutarate <=> (S)-3-Methyl-2-oxopentanoic acid + L-Glutamate (R02199, EC 2.6.1.42). Catalysed by branched-chain amino acid aminotransferase: V5P93_006244.

## Reaction sequence 2 (genes listed for only part of it)
1) 5-Phospho-alpha-D-ribose 1-diphosphate <=> 1-(5-Phospho-D-ribosyl)-ATP. 1-(5-Phospho-D-ribosyl)-ATP + Diphosphate <=> ATP + 5-Phospho-alpha-D-ribose 1-diphosphate (R01071, EC 2.4.2.17). Catalysed by ATP phosphoribosyltransferase: hisG (V5P93_002742).
2) 1-(5-Phospho-D-ribosyl)-ATP <=> Phosphoribosyl-AMP. Reaction R04035.
3) Phosphoribosyl-AMP <=> 5-(5-Phospho-D-ribosylaminoformimino)-1-(5-phosphoribosyl)-imidazole-4-carboxamide. Phosphoribosyl-AMP + H2O <=> 5-(5-Phospho-D-ribosylaminoformimino)-1-(5-phosphoribosyl)-imidazole-4-carboxamide (R04037, EC 3.5.4.19). Catalysed by phosphoribosyl-AMP cyclohydrolase: hisI (V5P93_005354).
4) 5-(5-Phospho-D-ribosylaminoformimino)-1-(5-phosphoribosyl)-imidazole-4-carboxamide <=> N-(5'-Phospho-D-1'-ribulosylformimino)-5-amino-1-(5''-phospho-D-ribosyl)-4-imidazolecarboxamide. Reaction R04640.
5) N-(5'-Phospho-D-1'-ribulosylformimino)-5-amino-1-(5''-phospho-D-ribosyl)-4-imidazolecarboxamide <=> D-erythro-1-(Imidazol-4-yl)glycerol 3-phosphate. N-(5'-Phospho-D-1'-ribulosylformimino)-5-amino-1-(5''-phospho-D-ribosyl)-4-imidazolecarboxamide + L-Glutamine <=> D-erythro-1-(Imidazol-4-yl)glycerol 3-phosphate + 1-(5'-Phosphoribosyl)-5-amino-4-imidazolecarboxamide + L-Glutamate (R04558, EC 4.3.2.10). Catalysed by imidazole glycerol-phosphate synthase subunit HisF: hisF (V5P93_005356); imidazole glycerol-phosphate synthase subunit HisH: hisH (V5P93_005382).
6) D-erythro-1-(Imidazol-4-yl)glycerol 3-phosphate <=> 3-(Imidazol-4-yl)-2-oxopropyl phosphate. Reaction R03457.
7) 3-(Imidazol-4-yl)-2-oxopropyl phosphate <=> L-Histidinol phosphate. L-Histidinol phosphate + 2-Oxoglutarate <=> 3-(Imidazol-4-yl)-2-oxopropyl phosphate + L-Glutamate (R03243, EC 2.6.1.9). Catalysed by histidinol-phosphate aminotransferase: V5P93_003158.
8) L-Histidinol phosphate <=> L-Histidinol. L-Histidinol phosphate + H2O <=> L-Histidinol + Orthophosphate (R03013, EC 3.1.3.15). Catalysed by histidinol-phosphatase: hisN (V5P93_006585).
9) L-Histidinol <=> L-Histidinal. L-Histidinol + NAD+ <=> L-Histidinal + NADH + H+ (R03012, EC 1.1.1.23). Catalysed by histidinol dehydrogenase: hisD (V5P93_005389).
10) L-Histidinal <=> L-Histidine. L-Histidinal + H2O + NAD+ <=> L-Histidine + NADH + H+ (R01163, EC 1.1.1.23). Catalysed by histidinol dehydrogenase: hisD.

## Reaction sequence 3 (genes listed for only part of it)
1) D-Glyceraldehyde 3-phosphate + Pyruvate <=> 1-Deoxy-D-xylulose 5-phosphate. Pyruvate + D-Glyceraldehyde 3-phosphate <=> 1-Deoxy-D-xylulose 5-phosphate + CO2 (R05636, EC 2.2.1.7). Catalysed by 1-deoxy-D-xylulose-5-phosphate synthase: dxs (V5P93_005953).
2) 1-Deoxy-D-xylulose 5-phosphate <=> 2-C-Methyl-D-erythritol 4-phosphate. 2-C-Methyl-D-erythritol 4-phosphate + NADP+ <=> 1-Deoxy-D-xylulose 5-phosphate + NADPH + H+ (R05688, EC 1.1.1.267). Catalysed by 1-deoxy-D-xylulose-5-phosphate reductoisomerase: dxr (V5P93_001825).
3) 2-C-Methyl-D-erythritol 4-phosphate <=> 4-(Cytidine 5'-diphospho)-2-C-methyl-D-erythritol. Reaction R05633.
4) 4-(Cytidine 5'-diphospho)-2-C-methyl-D-erythritol <=> 2-Phospho-4-(cytidine 5'-diphospho)-2-C-methyl-D-erythritol. Reaction R05634.
5) 2-Phospho-4-(cytidine 5'-diphospho)-2-C-methyl-D-erythritol <=> 2-C-Methyl-D-erythritol 2,4-cyclodiphosphate. 2-Phospho-4-(cytidine 5'-diphospho)-2-C-methyl-D-erythritol <=> 2-C-Methyl-D-erythritol 2,4-cyclodiphosphate + CMP (R05637, EC 4.6.1.12). Catalysed by 2-C-methyl-D-erythritol 2,4-cyclodiphosphate synthase: ispF (V5P93_000480).
6) 2-C-Methyl-D-erythritol 2,4-cyclodiphosphate <=> 1-Hydroxy-2-methyl-2-butenyl 4-diphosphate. 2-C-Methyl-D-erythritol 2,4-cyclodiphosphate + 2 Reduced ferredoxin <=> 1-Hydroxy-2-methyl-2-butenyl 4-diphosphate + H2O + 2 Oxidized ferredoxin (R08689, EC 1.17.7.1). Catalysed by (E)-4-hydroxy-3-methylbut-2-enyl-diphosphate synthase: ispG (V5P93_001827). Alternatively: 1-Hydroxy-2-methyl-2-butenyl 4-diphosphate + H2O + Oxidized flavodoxin <=> 2-C-Methyl-D-erythritol 2,4-cyclodiphosphate + Reduced flavodoxin (R10859, EC 1.17.7.3). Catalysed by (E)-4-hydroxy-3-methylbut-2-enyl-diphosphate synthase: ispG.
7) 1-Hydroxy-2-methyl-2-butenyl 4-diphosphate <=> Isopentenyl diphosphate. Reaction R05884.
8) Isopentenyl diphosphate <=> Dimethylallyl diphosphate (R01123, EC 5.3.3.2). Catalysed by isopentenyl-diphosphate Delta-isomerase: idi (V5P93_001227).

## Reaction sequence 4
1) Dimethylallyl diphosphate + Isopentenyl diphosphate <=> Geranyl diphosphate. Dimethylallyl diphosphate + Isopentenyl diphosphate <=> Diphosphate + Geranyl diphosphate (R01658, EC 2.5.1.1). Catalysed by geranylgeranyl diphosphate synthase, type I: V5P93_006073, V5P93_006357.
2) Geranyl diphosphate + Isopentenyl diphosphate <=> trans,trans-Farnesyl diphosphate. Geranyl diphosphate + Isopentenyl diphosphate <=> Diphosphate + trans,trans-Farnesyl diphosphate (R02003, EC 2.5.1.10). Catalysed by geranylgeranyl diphosphate synthase, type I: V5P93_006073, V5P93_006357.
3) trans,trans-Farnesyl diphosphate + Isopentenyl diphosphate <=> Geranylgeranyl diphosphate. trans,trans-Farnesyl diphosphate + Isopentenyl diphosphate <=> Diphosphate + Geranylgeranyl diphosphate (R02061, EC 2.5.1.29). Catalysed by geranylgeranyl diphosphate synthase, type I: V5P93_006073, V5P93_006357.

## Reaction sequence 5 (genes listed for only part of it)
1) L-Valine <=> 3-Methyl-2-oxobutanoic acid. Reaction R01214 (V5P93_006244), as in step 5 of reaction sequence 1.
2) 3-Methyl-2-oxobutanoic acid <=> 2-Dehydropantoate. 5,10-Methylenetetrahydrofolate + 3-Methyl-2-oxobutanoic acid + H2O <=> Tetrahydrofolate + 2-Dehydropantoate (R01226, EC 2.1.2.11). Catalysed by 3-methyl-2-oxobutanoate hydroxymethyltransferase: panB (V5P93_001094).
3) 2-Dehydropantoate <=> (R)-Pantoate. Reaction R02472.
4) New starting compound: L-Aspartate <=> beta-Alanine. Reaction R00489.
5) (R)-Pantoate + beta-Alanine <=> Pantothenate. ATP + (R)-Pantoate + beta-Alanine <=> AMP + Diphosphate + Pantothenate (R02473, EC 6.3.2.1). Catalysed by pantoate--beta-alanine ligase: panC (V5P93_000396).

## Reaction sequence 6 (genes listed for only part of it)
1) Ammonia <=> L-Glutamine. Reaction R00253.
2) L-Glutamine <=> Carbamoyl phosphate. 2 ATP + L-Glutamine + HCO3- + H2O <=> 2 ADP + Orthophosphate + L-Glutamate + Carbamoyl phosphate (R00575, EC 6.3.5.5). Catalysed by carbamoyl-phosphate synthase large subunit: carB (V5P93_001887); carbamoyl-phosphate synthase small subunit: carA (V5P93_001886).
3) Carbamoyl phosphate <=> L-Citrulline. Carbamoyl phosphate + L-Ornithine <=> Orthophosphate + L-Citrulline (R01398, EC 2.1.3.3). Catalysed by ornithine carbamoyltransferase: argF (V5P93_001916), argF (V5P93_005614).
4) L-Citrulline <=> N-(L-Arginino)succinate. Reaction R01954.
5) N-(L-Arginino)succinate <=> L-Arginine. N-(L-Arginino)succinate <=> Fumarate + L-Arginine (R01086, EC 4.3.2.1). Catalysed by argininosuccinate lyase: argH (V5P93_001919).
6) L-Arginine <=> CO2 + Ammonia. Reaction R13308.

## Reaction sequence 7 (genes listed for only part of it)
1) 3-Methyl-2-oxobutanoic acid + Acetyl-CoA <=> alpha-Isopropylmalate. Reaction R01213.
2) alpha-Isopropylmalate <=> (2R,3S)-3-Isopropylmalate. alpha-Isopropylmalate <=> 2-Isopropylmaleate + H2O (R03968, EC 4.2.1.33). Catalysed by 3-isopropylmalate/(R)-2-methylmalate dehydratase large subunit: leuC (V5P93_001720); 3-isopropylmalate/(R)-2-methylmalate dehydratase small subunit: leuD (V5P93_001721). Then: (2R,3S)-3-Isopropylmalate <=> 2-Isopropylmaleate + H2O (R04001, EC 4.2.1.33). Catalysed by 3-isopropylmalate/(R)-2-methylmalate dehydratase large subunit: leuC; 3-isopropylmalate/(R)-2-methylmalate dehydratase small subunit: leuD.
3) (2R,3S)-3-Isopropylmalate => 4-Methyl-2-oxopentanoate. Reaction R04426 then R01652.

## Reaction sequence 8 (genes listed for only part of it)
1) Phosphoenolpyruvate + D-Erythrose 4-phosphate <=> 2-Dehydro-3-deoxy-D-arabino-heptonate 7-phosphate. Phosphoenolpyruvate + D-Erythrose 4-phosphate + H2O <=> 2-Dehydro-3-deoxy-D-arabino-heptonate 7-phosphate + Orthophosphate (R01826, EC 2.5.1.54). Catalysed by 3-deoxy-7-phosphoheptulonate synthase: knm13 (V5P93_001185), aroF (V5P93_004074), aroF (V5P93_005139).
2) 2-Dehydro-3-deoxy-D-arabino-heptonate 7-phosphate <=> 3-Dehydroquinate. 2-Dehydro-3-deoxy-D-arabino-heptonate 7-phosphate <=> 3-Dehydroquinate + Orthophosphate (R03083, EC 4.2.3.4). Catalysed by 3-dehydroquinate synthase: aroB (V5P93_001876).
3) 3-Dehydroquinate <=> 3-Dehydroshikimate. 3-Dehydroquinate <=> 3-Dehydroshikimate + H2O (R03084, EC 4.2.1.10). Catalysed by 3-dehydroquinate dehydratase II: aroQ (V5P93_001877).
4) 3-Dehydroshikimate <=> Shikimate. Reaction R02413.
5) Shikimate <=> Shikimate 3-phosphate. Reaction R02412.
6) Shikimate 3-phosphate <=> 5-O-(1-Carboxyvinyl)-3-phosphoshikimate. Phosphoenolpyruvate + Shikimate 3-phosphate <=> Orthophosphate + 5-O-(1-Carboxyvinyl)-3-phosphoshikimate (R03460, EC 2.5.1.19). Catalysed by 3-phosphoshikimate 1-carboxyvinyltransferase: aroA (V5P93_006515).
7) 5-O-(1-Carboxyvinyl)-3-phosphoshikimate <=> Chorismate. 5-O-(1-Carboxyvinyl)-3-phosphoshikimate <=> Chorismate + Orthophosphate (R01714, EC 4.2.3.5). Catalysed by chorismate synthase: aroC (V5P93_001874).

## Reaction sequence 9 (genes listed for only part of it)
1) D-Glucose 1-phosphate <=> ADP-glucose. ATP + D-Glucose 1-phosphate <=> Diphosphate + ADP-glucose (R00948, EC 2.7.7.27). Catalysed by glucose-1-phosphate adenylyltransferase: glgC (V5P93_000983).
2) ADP-glucose <=> Amylose. Reaction R02421.
3) Amylose <=> Starch (R02110, EC 2.4.1.18). Catalysed by 1,4-alpha-glucan branching enzyme: glgB (V5P93_001631).
4) Starch <=> Maltodextrin. Starch + n H2O <=> (n+1) Maltodextrin (R11261, EC 3.2.1.68). Catalysed by isoamylase: glgX (V5P93_001644), glgX (V5P93_005781), glgX (V5P93_006398).
5) Maltodextrin <=> 1-alpha-D-[(1->4)-alpha-D-Glucosyl](n-1)-alpha-D-glucopyranoside (R01824, EC 5.4.99.15). Catalysed by (1->4)-alpha-D-glucan 1-alpha-D-glucosylmutase: treY (V5P93_006399).
6) 1-alpha-D-[(1->4)-alpha-D-Glucosyl](n-1)-alpha-D-glucopyranoside <=> alpha,alpha-Trehalose. 1-alpha-D-[(1->4)-alpha-D-Glucosyl](n-1)-alpha-D-glucopyranoside + H2O <=> alpha,alpha-Trehalose + Maltodextrin (R11256, EC 3.2.1.141). Catalysed by maltooligosyltrehalose trehalohydrolase: treZ (V5P93_006400).

## Reaction sequence 10 (genes listed for only part of it)
1) L-Glutamyl-tRNA(Glu) <=> (S)-4-Amino-5-oxopentanoate. Reaction R04109.
2) (S)-4-Amino-5-oxopentanoate <=> 5-Aminolevulinate. Reaction R02272.
3) 5-Aminolevulinate <=> Porphobilinogen. 2 5-Aminolevulinate <=> Porphobilinogen + 2 H2O (R00036, EC 4.2.1.24). Catalysed by porphobilinogen synthase: hemB (V5P93_006941).
4) Porphobilinogen <=> Hydroxymethylbilane. 4 Porphobilinogen + H2O <=> Hydroxymethylbilane + 4 Ammonia (R00084, EC 2.5.1.61). Catalysed by hydroxymethylbilane synthase: hemC (V5P93_006943).
5) Hydroxymethylbilane <=> Uroporphyrinogen III. Reaction R03165.
6) Uroporphyrinogen III <=> Precorrin 2. 2 S-Adenosyl-L-methionine + Uroporphyrinogen III <=> 2 S-Adenosyl-L-homocysteine + Precorrin 2 (R03194, EC 2.1.1.107). Catalysed by uroporphyrin-III C-methyltransferase / precorrin-2 dehydrogenase / sirohydrochlorin ferrochelatase: cobA (V5P93_001850).
7) Precorrin 2 <=> Sirohydrochlorin. Precorrin 2 + NAD+ <=> Sirohydrochlorin + NADH + H+ (R03947, EC 1.3.1.76). Catalysed by uroporphyrin-III C-methyltransferase / precorrin-2 dehydrogenase / sirohydrochlorin ferrochelatase: cobA.
8) Sirohydrochlorin <=> Siroheme. Siroheme + 2 H+ <=> Fe2+ + Sirohydrochlorin (R02864, EC 4.99.1.4). Catalysed by uroporphyrin-III C-methyltransferase / precorrin-2 dehydrogenase / sirohydrochlorin ferrochelatase: cobA.

## Reaction sequence 11 (genes listed for only part of it)
1) dTDP-4-oxo-6-deoxy-D-glucose <=> dTDP-3,4-dioxo-2,6-dideoxy-D-glucose. dTDP-4-oxo-6-deoxy-D-glucose <=> dTDP-3,4-dioxo-2,6-dideoxy-D-glucose + H2O (R05518, EC 4.2.1.159). Catalysed by dTDP-4-dehydro-6-deoxy-alpha-D-glucopyranose 2,3-dehydratase: knm28 (V5P93_001200), V5P93_004384.
2) dTDP-3,4-dioxo-2,6-dideoxy-D-glucose <=> dTDP-4-oxo-2,6-dideoxy-D-allose. Reaction R11051.
3) dTDP-4-oxo-2,6-dideoxy-D-allose <=> dTDP-3-methyl-4-oxo-2,6-dideoxy-D-glucose. Reaction R08933.
4) dTDP-3-methyl-4-oxo-2,6-dideoxy-D-glucose <=> dTDP-3-methyl-4-oxo-2,6-dideoxy-L-allose (R08934, EC 5.1.3.-). Catalysed by NDP-hexose 5-epimerase: rfbC (V5P93_004381); 5-epimerase: knm31 (V5P93_001203), rfbC (V5P93_006495).
5) dTDP-3-methyl-4-oxo-2,6-dideoxy-L-allose <=> dTDP-L-mycarose. dTDP-3-methyl-4-oxo-2,6-dideoxy-L-allose + NADPH + H+ <=> dTDP-L-mycarose + NADP+ (R06436, EC 1.1.1.-). Catalysed by dTDP-4-keto-6-deoxy-L-hexose 4-reductase: knm29 (V5P93_001201).

## Reaction sequence 12 (genes listed for only part of it)
1) D-Glucose 1-phosphate <=> dTDP-glucose. dTTP + D-Glucose 1-phosphate <=> Diphosphate + dTDP-glucose (R02328, EC 2.7.7.24). Catalysed by glucose-1-phosphate thymidylyltransferase: knm32 (V5P93_001204), rfbA (V5P93_004387), rfbA (V5P93_006872).
2) dTDP-glucose <=> dTDP-4-oxo-6-deoxy-D-glucose. dTDP-glucose <=> dTDP-4-oxo-6-deoxy-D-glucose + H2O (R06513, EC 4.2.1.46). Catalysed by dTDP-glucose 4,6-dehydratase: rfbB (V5P93_004388), rfbB (V5P93_006558).
3) dTDP-4-oxo-6-deoxy-D-glucose <=> dTDP-4-dehydro-beta-L-rhamnose. Reaction R06514.
4) dTDP-4-dehydro-beta-L-rhamnose <=> dTDP-L-rhamnose. dTDP-L-rhamnose + NADP+ <=> dTDP-4-dehydro-beta-L-rhamnose + NADPH + H+ (R02777, EC 1.1.1.133). Catalysed by dTDP-4-dehydrorhamnose reductase: rfbD (V5P93_006557).

## Reaction sequence 13 (genes listed for only part of it)
1) dTDP-4-oxo-6-deoxy-D-glucose <=> dTDP-3,4-dioxo-2,6-dideoxy-D-glucose. Reaction R05518 (knm28, V5P93_004384), as in step 1 of reaction sequence 11.
2) dTDP-3,4-dioxo-2,6-dideoxy-D-glucose <=> dTDP-3-amino-2,3,6-trideoxy-4-keto-D-glucose. dTDP-3,4-dioxo-2,6-dideoxy-D-glucose + L-Glutamate <=> dTDP-3-amino-2,3,6-trideoxy-4-keto-D-glucose + 2-Oxoglutarate (R06631, EC 2.6.1.-). Catalysed by dTDP-3-amino-2,3,6-trideoxy-4-keto-D-glucose/dTDP-3-amino-3,4,6-trideoxy-alpha-D-glucose/dTDP-2,6-dideoxy-D-kanosamine transaminase: knm30 (V5P93_001202).
3) dTDP-3-amino-2,3,6-trideoxy-4-keto-D-glucose <=> dTDP-3-N,N-dimethylamino-2,3,6-trideoxy-4-keto-D-glucose. Reaction R11045.
4) dTDP-3-N,N-dimethylamino-2,3,6-trideoxy-4-keto-D-glucose <=> dTDP-3-N,N-dimethylamino-4-oxo-2,3,6-trideoxy-L-allose (R11046, EC 5.1.3.-). Catalysed by 5-epimerase: knm31, rfbC.
5) dTDP-3-N,N-dimethylamino-4-oxo-2,3,6-trideoxy-L-allose <=> dTDP-L-megosamine. Reaction R11047.

## Reaction sequence 14 (genes listed for only part of it)
1) L-Glutamate + L-Cysteine => gamma-L-Glutamyl-L-cysteine. ATP + L-Glutamate + L-Cysteine <=> ADP + Orthophosphate + gamma-L-Glutamyl-L-cysteine (R00894, EC 6.3.2.2). Catalysed by glutamate---cysteine ligase: egtA (V5P93_004943).
2) New starting compound: L-Histidine => Hercynine. L-Histidine + 3 S-Adenosyl-L-methionine + H+ <=> Hercynine + 3 S-Adenosyl-L-homocysteine (R01169, EC 2.1.1.44). Catalysed by L-histidine Nalpha-methyltransferase: egtD (V5P93_004940).
3) gamma-L-Glutamyl-L-cysteine + Hercynine => gamma-L-Glutamyl-S-(hercyn-2-yl)-L-cysteine S-oxide. Hercynine + gamma-L-Glutamyl-L-cysteine + Oxygen <=> gamma-L-Glutamyl-S-(hercyn-2-yl)-L-cysteine S-oxide + H2O (R11013, EC 1.14.99.50). Catalysed by gamma-glutamyl hercynylcysteine S-oxide synthase: egtB (V5P93_004942).
4) gamma-L-Glutamyl-S-(hercyn-2-yl)-L-cysteine S-oxide => S-(Hercyn-2-yl)-L-cysteine S-oxide. gamma-L-Glutamyl-S-(hercyn-2-yl)-L-cysteine S-oxide + H2O <=> S-(Hercyn-2-yl)-L-cysteine S-oxide + L-Glutamate (R11021, EC 3.5.1.118). Catalysed by gamma-glutamyl hercynylcysteine S-oxide hydrolase: egtC (V5P93_004941).
5) S-(Hercyn-2-yl)-L-cysteine S-oxide => Ergothioneine. Reaction R11023.

## Further reactions
* 15-cis-Phytoene <=> all-trans-Phytofluene. 15-cis-Phytoene + Acceptor <=> all-trans-Phytofluene + Reduced acceptor (R09692, EC 1.3.99.28, 1.3.99.29, 1.3.99.31). Catalysed by phytoene desaturase: crtI (V5P93_003830), crtI (V5P93_006074).
* all-trans-Phytofluene <=> all-trans-zeta-Carotene. all-trans-Phytofluene + Acceptor <=> all-trans-zeta-Carotene + Reduced acceptor (R04787, EC 1.3.99.28, 1.3.99.29, 1.3.99.31). Catalysed by phytoene desaturase: crtI.
* all-trans-zeta-Carotene <=> all-trans-Neurosporene. all-trans-zeta-Carotene + Reduced acceptor + Oxygen <=> all-trans-Neurosporene + 2 H2O + Acceptor (R04798, EC 1.3.99.26, 1.3.99.28, 1.3.99.31). Catalysed by phytoene desaturase: crtI.
* all-trans-Neurosporene <=> Lycopene. all-trans-Neurosporene + Reduced acceptor + Oxygen <=> Lycopene + Acceptor + 2 H2O (R04800, EC 1.3.99.26, 1.3.99.31). Catalysed by phytoene desaturase: crtI.
* Acetyl-CoA <=> Acetoacetyl-CoA. 2 Acetyl-CoA <=> CoA + Acetoacetyl-CoA (R00238, EC 2.3.1.9). Catalysed by acetyl-CoA C-acetyltransferase: V5P93_000836, V5P93_005480, V5P93_005882, V5P93_007339.
* Calicheamicin T0 <=> 4-Deoxy-4-thio-alpha-D-digitoxosyl-calicheamicin T0. dTDP-4-deoxy-4-thio-alpha-D-digitoxose + Calicheamicin T0 <=> dTDP + 4-Deoxy-4-thio-alpha-D-digitoxosyl-calicheamicin T0 (R11418, EC 2.4.1.-). Catalysed by calicheamicin 4-deoxy-4-thio-alpha-D-digitoxosyltransferase: V5P93_004410.
* Isochorismate <=> 2-Succinyl-5-enolpyruvyl-6-hydroxy-3-cyclohexene-1-carboxylate. Isochorismate + 2-Oxoglutarate <=> 2-Succinyl-5-enolpyruvyl-6-hydroxy-3-cyclohexene-1-carboxylate + CO2 (R08165, EC 2.2.1.9). Catalysed by 2-succinyl-5-enolpyruvyl-6-hydroxy-3-cyclohexene-1-carboxylate synthase: menD (V5P93_006915).
* (1R,6R)-6-Hydroxy-2-succinylcyclohexa-2,4-diene-1-carboxylate <=> 2-Succinylbenzoate. 2-Succinylbenzoate + H2O <=> (1R,6R)-6-Hydroxy-2-succinylcyclohexa-2,4-diene-1-carboxylate (R04031, EC 4.2.1.113). Catalysed by o-succinylbenzoate synthase: V5P93_000571, menC (V5P93_006242).
* 2-Succinylbenzoate <=> 2-Succinylbenzoyl-CoA. ATP + 2-Succinylbenzoate + CoA <=> AMP + Diphosphate + 2-Succinylbenzoyl-CoA (R04030, EC 6.2.1.26). Catalysed by o-succinylbenzoate---CoA ligase: menE (V5P93_006919).
* 2-Succinylbenzoyl-CoA <=> 1,4-Dihydroxy-2-naphthoyl-CoA. 2-Succinylbenzoyl-CoA <=> 1,4-Dihydroxy-2-naphthoyl-CoA + H2O (R07263, EC 4.1.3.36). Catalysed by naphthoate synthase: V5P93_006917.
* L-Glutamate <=> L-Glutamyl-tRNA(Glu). tRNA(Glu) + L-Glutamate + ATP <=> L-Glutamyl-tRNA(Glu) + Diphosphate + AMP (R05578, EC 6.1.1.17). Catalysed by glutamyl-tRNA synthetase: gltX (V5P93_001715).
* Uroporphyrinogen III <=> Coproporphyrinogen III. Uroporphyrinogen III <=> Coproporphyrinogen III + 4 CO2 (R03197, EC 4.1.1.37). Catalysed by uroporphyrinogen decarboxylase: hemE (V5P93_005935).
* Hydrogen peroxide <=> Oxygen. 2 Hydrogen peroxide <=> Oxygen + 2 H2O (R00009, EC 1.11.1.6). Catalysed by catalase: V5P93_004278, V5P93_005237.
* Glycine <=> L-Serine. 5,10-Methylenetetrahydrofolate + Glycine + H2O <=> Tetrahydrofolate + L-Serine (R00945, EC 2.1.2.1). Catalysed by glycine hydroxymethyltransferase: glyA (V5P93_000378), glyA (V5P93_004083), glyA (V5P93_005277).
* Glycine <=> Ammonia. Glycine + Tetrahydrofolate + NAD+ <=> 5,10-Methylenetetrahydrofolate + Ammonia + CO2 + NADH + H+ (R01221, EC 1.4.1.27). Catalysed by glycine cleavage system P protein (glycine dehydrogenase): gcvP (V5P93_004954); dihydrolipoyl dehydrogenase: lpdA (V5P93_001595), lpdA (V5P93_005267); glycine cleavage system T protein (aminomethyltransferase): gcvT (V5P93_005279); glycine cleavage system H protein: gcvH (V5P93_004962), gcvH (V5P93_005278).
* 5-Amino-6-(1-D-ribitylamino)uracil + L-3,4-Dihydroxybutan-2-one 4-phosphate <=> 6,7-Dimethyl-8-(D-ribityl)lumazine. 5-Amino-6-(1-D-ribitylamino)uracil + L-3,4-Dihydroxybutan-2-one 4-phosphate <=> 6,7-Dimethyl-8-(D-ribityl)lumazine + 2 H2O + Orthophosphate (R04457, EC 2.5.1.78). Catalysed by 6,7-dimethyl-8-ribityllumazine synthase: ribH (V5P93_004808).
* D-Fructose 6-phosphate <=> D-Mannose 6-phosphate. D-Mannose 6-phosphate <=> D-Fructose 6-phosphate (R00772, EC 5.3.1.8). Catalysed by mannose-6-phosphate isomerase: manA (V5P93_006538).
* D-Mannose 1-phosphate <=> GDP-mannose. GTP + D-Mannose 1-phosphate <=> Diphosphate + GDP-mannose (R00885, EC 2.7.7.13). Catalysed by mannose-1-phosphate guanylyltransferase: V5P93_006553.
* Indoleglycerol phosphate <=> Indole. Indoleglycerol phosphate <=> Indole + D-Glyceraldehyde 3-phosphate (R02340, EC 4.2.1.20). Catalysed by tryptophan synthase alpha chain: trpA (V5P93_004477), trpA (V5P93_005348), trpA (V5P93_005393); tryptophan synthase beta chain: V5P93_004480.
* L-Methionine <=> S-Adenosyl-L-methionine. Orthophosphate + Diphosphate + S-Adenosyl-L-methionine <=> ATP + L-Methionine + H2O (R00177, EC 2.5.1.6). Catalysed by S-adenosylmethionine synthetase: metK (V5P93_001893).
* (2S,4S)-4-Hydroxy-2,3,4,5-tetrahydrodipicolinate <=> 2,3,4,5-Tetrahydrodipicolinate. 2,3,4,5-Tetrahydrodipicolinate + NAD+ + H2O <=> (2S,4S)-4-Hydroxy-2,3,4,5-tetrahydrodipicolinate + NADH + H+ (R04198, EC 1.17.1.8). Catalysed by 4-hydroxy-tetrahydrodipicolinate reductase: dapB (V5P93_005520).
* (2S,4S)-4-Hydroxy-2,3,4,5-tetrahydrodipicolinate <=> 2,3,4,5-Tetrahydrodipicolinate. 2,3,4,5-Tetrahydrodipicolinate + NADP+ + H2O <=> (2S,4S)-4-Hydroxy-2,3,4,5-tetrahydrodipicolinate + NADPH + H+ (R04199, EC 1.17.1.8). Catalysed by 4-hydroxy-tetrahydrodipicolinate reductase: dapB.
* LL-2,6-Diaminoheptanedioate <=> meso-2,6-Diaminoheptanedioate (R02735, EC 5.1.1.7). Catalysed by diaminopimelate epimerase: dapF (V5P93_003038), dapF (V5P93_006037).
* 3-(1-Carboxyvinyloxy)anthranilate <=> 3,4-Dihydro-2-methylene-3-oxo-2H-1,4-benzoxazine-5-carboxylate (R11362). Catalysed by benzoxazolinate moiety biosynthesis protein SgcD5: V5P93_004078.
* Indoleglycerol phosphate <=> L-Tryptophan. L-Serine + Indoleglycerol phosphate <=> L-Tryptophan + D-Glyceraldehyde 3-phosphate + H2O (R02722, EC 4.2.1.20). Catalysed by tryptophan synthase alpha chain: trpA; tryptophan synthase beta chain: V5P93_004480.
* L-Homoserine <=> O-Phospho-L-homoserine. ATP + L-Homoserine <=> ADP + O-Phospho-L-homoserine (R01771, EC 2.7.1.39). Catalysed by homoserine kinase: thrB (V5P93_006192).
* O-Phospho-L-homoserine <=> L-Threonine. O-Phospho-L-homoserine + H2O <=> L-Threonine + Orthophosphate (R01466, EC 4.2.3.1). Catalysed by threonine synthase: thrC (V5P93_001454), thrC (V5P93_006193).

The pathway described above: Biosynthesis of secondary metabolites - Actinokineospora auranticolor
KEGG pathway aaur01110
Class: Pathway map
